Pathway: Nitrotoluene degradation - Burkholderia cenocepacia J2315
KEGG pathway bcj00633
Organism: Burkholderia cenocepacia J2315 (Prokaryotes > Bacteria > Betaproteobacteria > Burkholderia)
The steps and any description are KEGG's general ones. This genome's genes are matched to them by orthology.
Class: Metabolism > Xenobiotics biodegradation and metabolism

Reactions:
Trinitrotoluene => 4-Hydroxylamino-2,6-dinitrotoluene. Trinitrotoluene + 2 NADPH + 2 H+ <=> 4-Hydroxylamino-2,6-dinitrotoluene + 2 NADP+ + H2O (R08014, EC 1.-.-.-). Catalysed by nitroreductase / dihydropteridine reductase: BCAS0700; N-ethylmaleimide reductase: morB (BCAL1209), BCAM2607.
Trinitrotoluene => 4-Hydroxylamino-2,6-dinitrotoluene. Trinitrotoluene + 2 NADH + 2 H+ <=> 4-Hydroxylamino-2,6-dinitrotoluene + 2 NAD+ + H2O (R08017, EC 1.-.-.-). Catalysed by nitroreductase / dihydropteridine reductase: BCAS0700; N-ethylmaleimide reductase: morB, BCAM2607.
Trinitrotoluene => 2-Hydroxylamino-4,6-dinitrotoluene. Trinitrotoluene + 2 NADH + 2 H+ <=> 2-Hydroxylamino-4,6-dinitrotoluene + 2 NAD+ + H2O (R08042, EC 1.-.-.-). Catalysed by nitroreductase / dihydropteridine reductase: BCAS0700; N-ethylmaleimide reductase: morB, BCAM2607.
